5'-deoxyadenosine degradation II in an organism or community that the file does not name
Subsystem of bin_003 (David-Lee86/min-com-choc), a genome-scale metabolic model of an organism or community that the file does not name. It holds 4 reactions and 3 genes.

reaction | equation | compartment | EC | gene rule | PMID
RXN0-6550: 5'-deoxyadenosine nuclosidase | 5'-deoxyadenosine + H2O => 5-deoxy-D-ribose + adenine | cytosol | - | bin_003_contig4_150023_150721_- | -
RXN-21317 | ATP + 5-deoxy-D-ribose => ADP + 5-deoxy-α-D-ribose 1-phosphate + H+ | cytosol | - | bin_003_contig10_456458_457657_- | -
RXN-21315 | 5-deoxy-α-D-ribose 1-phosphate <=> 5-deoxy-D-ribulose 1-phosphate | cytosol | - | bin_003_contig10_457763_458782_+ | -
RXN-21316 | 5-deoxy-D-ribulose 1-phosphate <=> glycerone phosphate + acetaldehyde | cytosol | - | - | -